A KEGG organism pathway
Organism: Clostridium botulinum A3 Loch Maree (Prokaryotes > Bacteria > Clostridia > Clostridium)
Derived from the reference map by orthology, which does not show that the pathway is active here.

## Reactions
1-Hydroxymethylnaphthalene => 1-Naphthaldehyde. 1-Hydroxymethylnaphthalene + NAD+ <=> 1-Naphthaldehyde + NADH + H+ (R06917, EC 1.1.1.1). Catalysed by acetaldehyde dehydrogenase / alcohol dehydrogenase: adhE (CLK_3533).
(2-Naphthyl)methanol => 2-Naphthaldehyde. (2-Naphthyl)methanol + NAD+ <=> 2-Naphthaldehyde + NADH + H+ (R06927, EC 1.1.1.1). Catalysed by acetaldehyde dehydrogenase / alcohol dehydrogenase: adhE.

The pathway described above: Naphthalene degradation - Clostridium botulinum A3 Loch Maree
KEGG pathway cbl00626
Class: Metabolism > Xenobiotics biodegradation and metabolism
